Exchange/demand reaction in Escherichia coli DEC5D
Subsystem of AGORA2 Escherichia coli DEC5D, a genome-scale metabolic model of Escherichia coli DEC5D, version 2.01. It holds 576 reactions and 113 genes.

- ATP + H2O → ADP + H+ + phosphate in the cytosol. Demand for ATP, Cytosolic, no gene assigned.
- → DNA replication in the cytosol. DNA replication, encoded by (BB99_RS02560 or WP_000072067.1) and unknown gene and (WP_000918827.1 or WP_001417705.1 or BB99_RS05875) and (WP_001295576.1 or BB99_RS14810) and BB99_RS19305 and (BB99_RS10060 or WP_001281251.1) and BB99_RS20925 and BB99_RS02040 and BB99_RS06095 and BB99_RS15750 and unknown gene and (BB99_RS01010 or BB99_RS0126295) and unknown genes and BB99_RS01100 and BB99_RS18240 and (WP_000059116.1 or BB99_RS02545) and unknown gene and BB99_RS02550 and unknown gene and BB99_RS09215 and BB99_RS06025 and unknown gene.
- → Protein biosynthesis in the cytosol. Protein biosynthesis, encoded by BB99_RS04695 and unknown gene and (BB99_RS20200 or BB99_RS0126075) and BB99_RS12725 and unknown gene and BB99_RS04810 and BB99_RS04755 and BB99_RS04835 and BB99_RS13105 and BB99_RS04805 and BB99_RS01615 and BB99_RS07950 and BB99_RS05880 and BB99_RS12710 and BB99_RS05105 and BB99_RS19015 and BB99_RS03440 and BB99_RS10635 and BB99_RS0123275 and BB99_RS21695 and unknown gene and BB99_RS22720 and BB99_RS03060 and BB99_RS01620 and BB99_RS04750 and BB99_RS16665 and BB99_RS12720 and BB99_RS05110 and BB99_RS02540 and BB99_RS04760 and BB99_RS05400 and BB99_RS11925 and BB99_RS04825 and (BB99_RS07030 or BB99_RS23080) and BB99_RS04740 and BB99_RS04775 and BB99_RS04730 and BB99_RS08310 and BB99_RS11975 and BB99_RS04720 and BB99_RS21000 and BB99_RS04800 and BB99_RS05300 and BB99_RS04770 and BB99_RS08755 and BB99_RS04830 and BB99_RS18230 and BB99_RS0124075 and BB99_RS05295 and BB99_RS01610 and BB99_RS04745 and BB99_RS04520 and BB99_RS04780 and BB99_RS04715 and (WP_000004459.1 or BB99_RS04875) and BB99_RS12715 and (BB99_RS20205 or BB99_RS04820) and BB99_RS0125540 and BB99_RS20905 and BB99_RS03445 and BB99_RS04785 and BB99_RS04795 and BB99_RS03065 and BB99_RS04790 and BB99_RS04735 and BB99_RS04845 and BB99_RS16840 and unknown gene and BB99_RS12730 and BB99_RS22715 and BB99_RS04765 and BB99_RS08295 and BB99_RS04725 and BB99_RS22710 and BB99_RS04690 and BB99_RS09260 and BB99_RS22455.
- → RNA transcription in the cytosol. RNA transcription, encoded by BB99_RS04840 and BB99_RS01605 and unknown genes and BB99_RS01600 and (BB99_RS05380 or WP_001031057.1) and (BB99_RS02535 or WP_000239730.1) and BB99_RS08485 and unknown gene and BB99_RS05925 and BB99_RS09605 and BB99_RS08305 and (WP_000437371.1 or BB99_RS05870).
Boundary reactions, cytosol, leaves the system: 4-Hydroxy-benzyl alcohol; 5-deoxyribose; 5-Methylthio-D-ribose; S-Adenosyl-4-methylthio-2-oxobutanoate; glycolaldehyde; Hydroquinone; Sodium; Biotin; 5-Deoxyadenosine; glycine betaine; KDO(2)-lipid IV(A) with laurate; [ThiS protein].
Boundary reactions, cytosol, both ways: 4,5-dihydroxy-2,3-pentanedione; Produced biomass; 5,6-Dimethylbenzimidazole; Sulfur; Thiocarboxy-[ThiS protein].
Boundary reactions, extracellular space, both ways: 1,5-Diaminopentane; 1-hydroxy S-ibuprofen; 1-hydroxy S-ibuprofen-glucuronide; 1-OH-midazolam-glucuronide; 1-OH-midazolam; 2-Dehydro-3-deoxy-D-gluconate; 2-Demethylmenaquinone 8; 2-hydroxy-atorvastatin-acid / ortho-hydroxy-atorvastatin acid; 2-hydroxy-atorvastatin-acyl-glucuronide; 2-hydroxy-atorvastatin-lactone / ortho-hydroxy-atorvastatin lactone; 2-hydroxy-atorvastatin-lactone-glucuronide; 2-hydroxy-S-ibuprofen; 2-hydroxy S-ibuprofen-glucuronide; 2-Oxobutanoate; 2-Hydroxycarbamazepine; 2-Hydroxy Carbamazepine Glucuronide; 2-Hydroxymetronidazole; 2-Hydroxymetronidazole Glucuronide; L-dopa; 3-hydroxy S-ibuprofen; 3-hydroxy S-ibuprofen-glucuronide; 3-methoxy-acetaminophen; 3-Hydroxycarbamazepine; 3-Hydroxy Carbamazepine Glucuronide; 3-Hydroxydesloratadine; 3-Hydroxydesloratadine Glucuronide; 3-Hydroxy N-Desethylamiodarone (3-Hydroxy_MDEA) (M8); 3-Hydroxy N-Desethylamiodarone Glucuronide (3-Hydroxy_MDEA_Glc) (M15); 3-Hydroxymorphinan; 3-Hydroxymorphinan O-Glucuronide; 4-Aminobutanoate; 4-Aminobenzoate; 4-Dehydroxytempol; 4-Dehydroxytempol 1-O-Glucuronide; 4-OH-midazolam-glucuronide; 4-Hydroxydiclofenac; 4-Hydroxydiclofenac Glucuronide; 4-Hydroxybenzyl Ketoprofen; 4-Hydroxybenzyl Ketoprofen Glucuronide; 4-Hydroxy Levamisole (M1); 4-Hydroxy Levamisole Glucuronide; 4-Hydroxymethamphetamine; 4-Hydroxymethamphetamine Glucuronide; 4-Hydroxypropanolol; 4-Hydroxypropranolol Glucuronide; 4-Hydroxytriazolam; 4-Hydroxy Triazolam Glucuronide; 4-Hydroxyvoriconazole; 4-Hydroxyvoriconazole Glucuronide; 4-OH-midazolam; 5-Aminosalicylic Acid (Mesalamine); 5-Fluorouracil; 5-Methyltetrahydrofolate; 5-Hydroxy-Sulfapyridine; 5-Hydroxy-Sulfapyridine-O-Glucuronide; 5-hydroxy-fluvastatin; 5-hydroxy-fluvastatin-glucuronide; 6-beta-OH-gliclazide; 6-beta-OH-gliclazide-glucuronide; 6-hydroxy-fluvastatin; 6-hydroxy-fluvastatin-glucuronide; 7-Aminoclonazepam; 7-beta-OH-gliclazide; 7-beta-OH-gliclazide-glucuronide; 7-Dehydrochenodeoxycholate; 3alpha,12alpha-Dihydroxy-7-oxo-5beta-cholanate; 7-hydroxy-Efavirenz; 7-hydroxy-Efavirenz Glucuronide; 8,14-Dihydroxyefavirenz; 8,14-Dihydroxyefavirenz Glucuronide; 8-hydroxy-Efavirenz; 8-hydroxy-Efavirenz Glucuronide; chenodeoxycholate; L-cysteate(1-); N-Hydroxylated Phenacetin; N-Hydroxylated Phenacetin Glucuronide; R-6-Hydroxywarfarin; R-6-Hydroxywarfarin Glucuronate; R-7-Hydroxywarfarin; R-7-Hydroxy Warfarin Glucuronate; R-8-Hydroxywarfarin; R-8-Hydroxywarfarin Glucuronate; S-4-Hydroxywarfarin; S-4-Hydroxywarfarin Glucuronate; S-6-Hydroxywarfarin; S-6-Hydroxywarfarin Glucuronate; Acetate; N-Acetyl-5-Aminosalicylic Acid; Acetyl 4-Aminobenzoylglycine; Acetyl 4-Aminobenzoylglycine Glucuronide; Acetaldehyde; N-acetyl-D-glucosamine; N-Acetylisoniazid; acetaminophen/ paracetamol; Acetaminophen Glucuronide; Acetaminophen glucuronide; Adenosine; Adenosylcobalamin; 2-Oxoglutarate; D-alanine; L-alanine; L-alanyl-L-aspartate; L-alanyl-L-glutamine; L-alanyl-L-glutamate; L-alanylglycine; L-alanyl-L-histidine; L-alanyl-L-leucine; L-alanyl-L-threonine; Allantoin; 4-Hydroxyalprazolam; 4-Hydroxyalprazolam Glucuronide; Alpha-Hydroxyalprazolam; Alpha-Hydroxyalprazolam Glucuronide; Desmethylalfentanil (AM14); Desmethylalfentanil Glucuronide (AM14 Glucuronide); AM1c (cyclosporine); AM1c-glucuronide (cyclosporine); N-(4-Hydroxyphenyl)Propanamide (AM5); N-(4-Hydroxyphenyl)Propanamide Glucuronide (AM5 Glucuronide); Desmethylnoralfentanil (AM6); Desmethylnoralfentanil Glucuronide (AM6 Glucuronide); Amiodarone; Carboxylamiodarone (M12); Carboxylamiodarone Glucuronide (M19); Amiodarone Glucuronide (M16); 4-Aminobenzoylglycine; 4-Aminobenzoylglycine Glucuronide; Oxidation Product Of M3 M6; Amantadine M6 Glucuronide; 7-Amino Nitrozepam; L-arabinose; Arbutin; L-arginine; L-asparagine; arsenite; arsenate; L-aspartate; atorvastatin-acid; atorvastatin-acyl-glucuronide / G2; atorvastatin-ether-glucuronide -G1; atorvastatin-lactone; atorvastatin-lactone-ether-glucuronide / G3; (Bis-(P-Hydroxyphenyl)-Pyridyl-2-Methane; Bis-(P-Hydroxy-Phenyl)-Pyridyl-2-Methane Glucuronide; BILR 355; BILR M10; BILR M12; BILR M14; BILR M15; BILR M16.
Boundary reactions, extracellular space, both ways: BILR M7; Bosentan; Bosentan Glucuronide; Biotin; butanesulfonate; benzoate; Benzoic Acid Glucuronide; Benzamide; calcium(2+); S-carboxy ibuprofen; S-carboxy ibuprofen glucuronide; Cob(I)alamin; Cob(II)alamin; Carbamazepine; Carbamazepine Glucuronide; Cadmium; CD6168; CD6168 Glucuronide; L-cysteinylglycine; Chloramphenicol; Chloramphenicol 3-Glucuronide; Choline; Cholate; Citrate; Chloride; Celecoxib; Carboxycelecoxib; Carboxycelecoxib Glucuronide; Celecoxib Glucuronide; Clopidogrel Carboxylic Acid; Clopidogrel Acyl-Beta-D-Glucuronide; Carbon dioxide; Co2+; L-Carnitine; cerivastatin-M1; cerivastatin-M23; cytosine; crotonobetaine; Cu2+; cerivastatin-M1-glucuronide; cerivastatin-M23-glucuronide; Cyanate; Cytidine; Clonazepam; Deaminated Amiodarone (M5); Deaminated Amiodarone Glucuronide (M14); 2-deoxyadenosine; Diclofenac; Diclofenac Acyl Glucuronide; deoxycholic acid; Deoxycytidine; Di-N-Desethylamiodarone (DDEA); Di-N-Desethylamiodarone Glucuronide Conjugate (DDEA_Glc); Desmethylastemizole; Desmethylastemozole Glucuronide; Gemcitabine; 2,2-Difluorodeoxyuridine; glycochenodeoxycholate; Deoxyguanosine; 2,3-dihydroxicinnamic acid; 3-(2,3-Dihydroxyphenyl)propanoate; Digoxin; Digoxin 16-Glucuronide; Deoxyinosine; Deleobuvir; Deleobuvir Glucuronide; Dimethylamine; Dimethyl sulfide; Dimethyl sulfoxide; 5-O-Desmethyl Donepezil; 6-O-Desmethyldonepezil; Donepezil Metabolite M11; Donepezil Metabolite M12; Donepezil Metabolite M13; Donepezil Metabolite M14; Donepezil Metabolite M9; Etravarine Dihydroxylated (M4, M5, M6); Etravarine Dihydroxylated Glucuronide; Dihydroxyvoriconazole; Dihydroxyvoriconazole Glucuronide; Dopamine; 2-deoxy-D-ribose; Deoxyuridine; Dextrorphan; Dextrorphan O-Glucuronide; Efavirenz; Efavirenz Glucuronide; Eltrombopag; Eltrombopag Glucuronide (M2); Eltrombopag M3 (Glucuronide Conjugate); Eltrombopag M4 (Glucuronide Conjugate); Estradiol c; 17beta-estradiol 3-glucosiduronic acid; Estriol c; 16-Glucuronide-estriol; Estrone cytosol; estrone 3-glucosiduronic acid; Ethanolamine; ethanesulfonate; Ethanol; Ezetimibe; Ezetimibe Glucuronide; formaldehyde; 5-Fluorocytosine; Fe2+; Fe3+; Ferrichrome; Folate; Formate; D-Fructose; D-Fructuronate; L-Fucose 1-phosphate; Fumarate; fluvastatin; fluvstatin-glucuronide; des-isopropyl-dihydro-fluvastatin-tetranor; des-isopropyl-dihydro-fluvastatin-tetranor-glucuronide; D-Glucose 6-phosphate; D-Galactose; D-Galactarate; D-Galactonate; galactitol; D-Galacturonate; D-Glucosamine; gamma-butyrobetaine; glycocholate; glucuronide-conjugate of 3-methoxy-acetaminophen; D-glucose; D-gluconate; D-glucarate(2-); D-glucuronate; L-glutamine; Galantamine; Galantamine Glucuronide; L-glutamate; Glycine; Glycyl-L-asparagine; Glycyl-L-aspartate; glycine betaine; Glycerol; Glycerol 3-phosphate; glycolate; Gly-Cys; Glycyl-L-glutamine; Glycyl-L-glutamate; Glycylleucine; Glycyl-L-methionine; Glycylphenylalanine; Glycylproline; Glycyl-L-tyrosine.
Boundary reactions, extracellular space, both ways: Gemfibrozil; Gemfibrozil 1-O-Beta-Glucuronide; Gemfibrozil M1 (4-Ring Hydroxylated Metabolite); Gemfibrozil M2 (Benzyl Alcohol Metabolite); Gemfibrozil M3 (Benzoic Acid Metabolite); M3 Glucuronide; M2 Glucuronide; M1 Glucuronide; Guanosine; glucuronide-thiomethyl-acetaminophen conjugate; proton; Hydrogen; Water; Hexadecanoate (n-C16:0); hexanesulfonate; Hg2+; L-histidine; Hesperetin; Hesperetin 3,7-Diglucuronide; Hesperetin 3-O-Glucuronide (Aglycone Of Hesperidin); Hesperetin 3-O-Sulfate; Hesperetin 3-O-Glucuronide 7-Sulfate; Hesperetin 7-O-Glucuronide (Aglycone Of Hesperidin); Hesperetin 7-O-Sulfate; Hesperetin 7-O-Glucuronide 3-Sulfate; Hypoxanthine; ibuprofen-S; ibuprofen acyl glucuronide; L-Idonate; L-isoleucine; Indomethacin; Indomethacin Glucuronide; indole-3-acetate; Indole; Inosine; Indinavir; Indanyl Glucuronide M1; Isethionic acid; Isoniazid; Isosorbide 5-Mononitrate; Isosorbide 5-Mononitrate 2-Beta-D-Glucuronide; potassium; Ketoprofen (2-(3-Benzoylphenyl)Propionic Acid); Ketoprofen Glucuronide; D-lactate; L-lactate; Lactulose; Lactose; L-leucine; Losartan-E3174/ losartan-M6; Losartan; Losartan-N1-glucuronide; Losartan-M4 (glucuronide derivative); Losartan-N2-glucuronide / Losartan-M7; L-lysine; L-malate; Maltose; Maltohexaose; maltotriose; D-Mannose; D-Mannose 6-phosphate; mannotriose (beta-1,4); Midazolam; Midazolam Glucuronide; Midazolam-Glucuronide; Melibiose; methanol; D-Methionine; L-methionine; L-methionyl-L-alanine; L-methionine-R-sulfoxide; L-Methionine Sulfoxide; magnesium; Misonidazole; Misonidazole Glucuronide; Mn2+; D-Mannitol; 3-(n-Morpholino)Propanesulfonic Acid; Menaquinone 7; Menaquinone 8; Morphine; Morphine 3-Glucuronide; Morphine 6-Glucuronide; methanesulfonate; Metronidazole; Metronidazole Beta-D-Glucuronide; Sodium; Nicotinate; Nicotinamide; Nitrosochloramphenicol; Ammonium; NMN; Nitrite; Nitrate; Nisoldipine (M5); Nisoldipine (M5) Glucuronide; Norverapamil; Norverapamil Glucuronide; Nitrazepam, Benzalin, Neozepam; O2; octadecanoate (n-C18:0); O-Desmethylepigalantamine; O-Desmethylepigalantamine Glucuronide; O-Desmethylgalantamine; O-Desmethylgalantamine Glucuronide; Etravarine Monohydroxylated (M1, M2, M3); Etravarine Monohydroxylated Glucuronide (M7); P-Hydroxyphenobarbital; Phenobarbital O-Glucuronide; Ornithine; oxalate(2-); phenylacetate; Lead; p-Cresol; L-phenylalanine; Protoheme; p-hydroxyphenylpropionic acid; 3-(3-Hydroxyphenyl)Propionate Glucuronide; Phenacetin Glucuronide; hydrogenphosphate; Pimelate; (R)-Pantothenate; Propionate; Diphosphate; Phenylpropanoate; L-proline; Probenecid; Probenecid Acyl Beta-D-Glucuronide; Prontosil; Prontosil Glucuronide; Propranolol; Propranolol Glucuronide; Paroxetine Mi; Paroxetine Mii; Paroxetine Mii Glucuronide; Paroxetine Mi Glucuronide; Putrescine; pitavastatin; pitavastatin-glucuronide; pravastatin; pravastatin glucuronide; Pyridoxamine; Pyridoxal; Pyridoxine; R406; Lactam N-Glucuronide Of R406; R529; Glucuronide R529; R788 (Fostamatinib); Regorafenib.
Boundary reactions, extracellular space, both ways: regorafenib-N-ß-glucuronide; Repaglinide; Repaglinide Acyl-Beta-D-Glucuronide; D-ribose; Riboflavin; SKF 104557 (N-Despropyl Ropinirole); SKF 104557 Carbamyl Glucuronide; SKF 96990; SKF 96990 Glucuronide; Hydroxy Ropinirole; SKF 89124 Glucuronide; rosuvastatin; rosuvastatin-glucuronide; Salicin; Sb-611855 (Intermediate Of M3); Sb_Y (Intermediate Of M4); D-glucitol; SCH 488128; SCH 57871; SCH 57871 Glucuronide; selenate; selenite; D-serine; L-serine; Nw 1689 (N-Dealkylated Safinamide); Nw 1689 Acyl Glucuronide; Sulfathiazole; Sulfathiazole Glucuronide; Siroheme; simvastatin-acyl-glucuronide; 2-Sulfamoylacetylphenol; 2-Sulfamoylacetylphenol Glucuronide; simvastatin dihydroxy acid form; SN-38; SN38 glucuronide; sulfate; Spermidine; Sulfinpyrazone; Sulfinpyrazone Glucuronide; Sulfinpyrazone Sulfone; Sulfinpyrazone Sulfone Glucuronide; Sitagliptin; Sitagliptin M3 (Ether Glucuronide Conjugate Of A Hydroxylated Derivative); Sitagliptin M4 (N-Carbomyl Glucuronide Conjugate); Succinate; Sucrose; sulfoacetate; D-Tagaturonate; N-(2-Methyl-3-Chlorophenyl)-Anthranilic Acid; Taurine; taurocholate; taurochenodeoxycholate; Taurodeoxycholic acid; Troglitazone; Troglitazone Glucuronide; 5,6,7,8-Tetrahydrofolate; Thiamin; L-threonine; thiomethyl-sulphoxide-conjugate-acetaminophen; Thymidine; Tolfenamic Acid; Tolfenamic Acid 1A; Tolfenamic Acid 1B; Tolfenamic Acid 1X; Tolfenamic Acid 2; Tolfenamic Acid 2A; Tolfenamic Acid 3; Tolfenamic Acid 4; N-(2-Hydroxymethyl-3-Chlorophenyl)-Anthranilic Acid; N-(2-Hydroxymethyl-3-Chloro-4-Hydroxyphenyl)-Anthranilic Acid; N-(2-Formyl-3-Chlorophenyl) Anthranilic Acid; N-(2-Methyl-3- Chloro-4-Hydroxyphenyl)-Anthranilic Acid; Tolfenamic Acid M4A; N-(2-Methyl-3-Chloro-5-Hydroxyphenyl)-Anthranilic Acid; Tolfenamic Acid M5A; Tolfenamic Acid M5B; N-(2-Carboxy-3-Chlorophenyl)-Anthranilic Acid; N-(2-Methyl-3-Chloro-4-Metoxyphenyl)-Anthranilic Acid; Telmisartan; Telmisartan Glucuronide; trimethylamine; thiomethyl-conjugate-acetaminophen; Trimethylamine N-oxide; Tolcapone; Tolcapone N-Acetyl Amino Metabolite; Tolcapone N-Acetyl Amino Glucuronide; Tolcapone Amine Derivative; Tolcapone Amine Glucuronide; Tolcapone 3-Beta-D-Glucuronide; Tempol 1-O-Glucuronide And 4-O-Glucoside; Tempol 4-O-Glucoside; Tempol 4-O-Glucuronide; Tempol Hydroxylamine; Trehalose; L-tryptophan; thiomethyl-sulphoxide-acetaminophen-glucuronide; thiosulfate(2-); tetradecanoate (n-C14:0); L-tyrosine; uracil; Uridine; L-valine; Xanthine; aldehydo-D-xylose; Zinc.